Organism: Escherichia coli K-12
Category: Metabolic
Propagated by homology from PW000817

## Description
The biosynthesis of threonine starts with oxalacetic acid interacting with an L-glutamic acid through an aspartate aminotransferase resulting in a oxoglutaric acid and an L-aspartic acid. The latter compound is then phosphorylated by an ATP driven Aspartate kinase resulting in an a release of an ADP and an L-aspartyl-4-phosphate. L-aspartyl-4-phosphate then interacts with a hydrogen ion through an NADPH driven aspartate semialdehyde dehydrogenase resulting in the release of a phosphate, an NADP and a L-aspartate-semialdehyde. The latter compound interacts with a hydrogen ion through a NADPH driven aspartate kinase / homoserine dehydrogenase resulting in the release of an NADP and a L-homoserine. L-homoserine is phosphorylated through an ATP driven homoserine kinase resulting in the release of an ADP, a hydrogen ion and a O-phosphohomoserine. O-phosphohomoserine then interacts with a water molecule and threonine synthase resulting in the release of a phosphate and an L-threonine.

Pathway: Threonine Biosynthesis (PW413611)